One subsystem of Results_151015_negative_control_0.25_iMM904_NADcorrected_1127_FTHFLm_g_m_n_c (tlawrence3/Tasmanian-Devil), a genome-scale metabolic model of Saccharomyces cerevisiae S288C: 4 reactions and 5 genes.
The model file names no subsystems; reactions are grouped by the subsystem or pathway that their identifiers have in BiGG, VMH, KEGG or MetaCyc, so a group may be only a fragment of its pathway.

reaction | equation | compartment | EC | gene rule | PMID
Glycerol dehydrogenase  NADP dependent | Glycerol -> Dihydroxyacetone | cytosol | 1.1.1.156 | GCY1 | -
Dihydroxyacetone kinase | Dihydroxyacetone -> Dihydroxyacetone_phosphate | cytosol | 2.7.1.29 | DAK1 or DAK2 | -
Glycerol 3 phosphate dehydrogenase  NAD   mitochondrial | Dihydroxyacetone_phosphate -> Glycerol 3 phosphate | mitochondrion | 1.1.1.8, 1.1.1.94 | GPD2 | -
Glycerol 3 phosphate dehydrogenase  FAD   mitochondrial | Glycerol 3 phosphate -> Dihydroxyacetone_phosphate | mitochondrion | 1.1.5.3, 1.1.99.5 | GUT2 | -

Subsystem: Glycerolipid metabolism